A KEGG organism pathway
Organism: Fusobacterium ulcerans (Prokaryotes > Bacteria > Fusobacteriota > Fusobacterium)
The steps and any description are KEGG's general ones. This genome's genes are matched to them by orthology.

Reaction sequence 1 (genes listed for only part of it)
(1) IMP => Xanthosine 5'-phosphate. IMP + NAD+ + H2O <=> Xanthosine 5'-phosphate + NADH + H+ (R01130, EC 1.1.1.205). Catalysed by IMP dehydrogenase: C4N20_07690.
(2) Xanthosine 5'-phosphate => GMP. ATP + Xanthosine 5'-phosphate + Ammonia <=> AMP + Diphosphate + GMP (R01230, EC 6.3.5.2). Catalysed by GMP synthase (glutamine-hydrolysing): C4N20_15565. Alternatively: ATP + Xanthosine 5'-phosphate + L-Glutamine + H2O <=> AMP + Diphosphate + GMP + L-Glutamate (R01231, EC 6.3.5.2). Catalysed by GMP synthase (glutamine-hydrolysing): C4N20_15565.
(3) GMP <=> GDP. ATP + GMP <=> ADP + GDP (R00332, EC 2.7.4.8). Catalysed by guanylate kinase: C4N20_05285.
(4) GDP <=> GTP. Reaction R00330. No gene is listed for this step.

Reaction sequence 2 (genes listed for only part of it)
(1) ADP => dADP. dADP + Thioredoxin disulfide + H2O <=> Thioredoxin + ADP (R02017, EC 1.17.4.1). Catalysed by ribonucleoside-diphosphate reductase alpha chain: C4N20_01385, C4N20_07845; ribonucleoside-diphosphate reductase beta chain: C4N20_07850.
(2) dADP <=> dATP. Reaction R01137. No gene is listed for this step.
(3) New starting compound: GDP => dGDP. dGDP + Thioredoxin disulfide + H2O <=> GDP + Thioredoxin (R02019, EC 1.17.4.1). Catalysed by ribonucleoside-diphosphate reductase alpha chain: C4N20_01385, C4N20_07845; ribonucleoside-diphosphate reductase beta chain: C4N20_07850.
(4) dGDP <=> dGTP. Reaction R01857. No gene is listed for this step.
(5) New starting compound: CDP => dCDP. dCDP + Thioredoxin disulfide + H2O <=> Thioredoxin + CDP (R02024, EC 1.17.4.1). Catalysed by ribonucleoside-diphosphate reductase alpha chain: C4N20_01385, C4N20_07845; ribonucleoside-diphosphate reductase beta chain: C4N20_07850.
(6) dCDP <=> dCTP. Reaction R02326. No gene is listed for this step.
(7) New starting compound: UDP <=> dUDP. dUDP + Thioredoxin disulfide + H2O <=> Thioredoxin + UDP (R02018, EC 1.17.4.1). Catalysed by ribonucleoside-diphosphate reductase alpha chain: C4N20_01385, C4N20_07845; ribonucleoside-diphosphate reductase beta chain: C4N20_07850.
(8) dUDP <=> dUTP. Reaction R02331. No gene is listed for this step.

Reaction sequence 3 (genes listed for only part of it)
(1) UDP <=> dUDP. Reaction R02018 (C4N20_01385, C4N20_07845, C4N20_07850), as in step 7 of reaction sequence 2.
(2) dUDP <=> dUTP. Reaction R02331. No gene is listed for this step.
(3) dUTP => dUMP. dUTP + H2O <=> dUMP + Diphosphate (R02100, EC 3.6.1.23). Catalysed by dUTP diphosphatase: C4N20_02815.
(4) dUMP => dTMP. dUMP + 5,10-Methylenetetrahydrofolate <=> Dihydrofolate + dTMP (R02101, EC 2.1.1.45). Catalysed by thymidylate synthase: thyA (C4N20_07610).
(5) dTMP => dTDP. ATP + dTMP <=> ADP + dTDP (R02094, EC 2.7.4.9). Catalysed by dTMP kinase: C4N20_06880.
(6) dTDP <=> dTTP. Reaction R02093. No gene is listed for this step.

Reaction sequence 4 (genes listed for only part of it)
(1) AMP => IMP. Reaction R00181. No gene is listed for this step.
(2) IMP => Inosine. IMP + H2O <=> Inosine + Orthophosphate (R01126, EC 3.1.3.5). Catalysed by 5'-nucleotidase / UDP-sugar diphosphatase: C4N20_04065.
(3) From the substrate of step 1: AMP => Adenosine. AMP + H2O <=> Adenosine + Orthophosphate (R00183, EC 3.1.3.5). Catalysed by 5'-nucleotidase / UDP-sugar diphosphatase: C4N20_04065.
(4) Adenosine => Inosine. Adenosine + H2O <=> Inosine + Ammonia (R01560, EC 3.5.4.4). Catalysed by purine-nucleoside/S-methyl-5'-thioadenosine phosphorylase / adenosine deaminase: pgeF (C4N20_08105).
(5) Inosine <=> Hypoxanthine. Inosine + Orthophosphate <=> Hypoxanthine + alpha-D-Ribose 1-phosphate (R01863, EC 2.4.2.1). Catalysed by purine-nucleoside phosphorylase: deoD (C4N20_07555); purine-nucleoside/S-methyl-5'-thioadenosine phosphorylase / adenosine deaminase: pgeF.
(6) Hypoxanthine => Xanthine. Reaction R01768 or R01769. No gene is listed for this step.
(7) Xanthine => Urate. Reaction R02103 or R02107. No gene is listed for this step.

Reaction sequence 5 (genes listed for only part of it)
(1) IMP => N6-(1,2-Dicarboxyethyl)-AMP. GTP + IMP + L-Aspartate <=> GDP + Orthophosphate + N6-(1,2-Dicarboxyethyl)-AMP (R01135, EC 6.3.4.4). Catalysed by adenylosuccinate synthase: C4N20_09445.
(2) N6-(1,2-Dicarboxyethyl)-AMP => AMP. N6-(1,2-Dicarboxyethyl)-AMP <=> Fumarate + AMP (R01083, EC 4.3.2.2). Catalysed by adenylosuccinate lyase: C4N20_06985.
(3) AMP <=> ADP. ATP + AMP <=> 2 ADP (R00127, EC 2.7.4.3). Catalysed by adenylate kinase: C4N20_06785.
(4) ADP <=> ATP. Reaction R00331. No gene is listed for this step.

Reaction sequence 6 (genes listed for only part of it)
(1) UMP <=> UDP. ATP + UMP <=> ADP + UDP (R00158, EC 2.7.4.22). Catalysed by uridylate kinase: C4N20_06855.
(2) UDP <=> UTP. Reaction R00156. No gene is listed for this step.
(3) UTP => CTP. ATP + UTP + Ammonia <=> ADP + Orthophosphate + CTP (R00571, EC 6.3.4.2). Catalysed by CTP synthase: C4N20_09115. Alternatively: ATP + UTP + L-Glutamine + H2O <=> ADP + Orthophosphate + CTP + L-Glutamate (R00573, EC 6.3.4.2). Catalysed by CTP synthase: C4N20_09115.
(4) CTP <=> CDP. Reaction R00570. No gene is listed for this step.

Reaction sequence 7 (genes listed for only part of it)
(1) GMP => Guanosine. GMP + H2O <=> Guanosine + Orthophosphate (R01227, EC 3.1.3.5). Catalysed by 5'-nucleotidase / UDP-sugar diphosphatase: C4N20_04065.
(2) Guanosine <=> Guanine. Guanosine + Orthophosphate <=> Guanine + alpha-D-Ribose 1-phosphate (R02147, EC 2.4.2.1). Catalysed by purine-nucleoside phosphorylase: deoD; purine-nucleoside/S-methyl-5'-thioadenosine phosphorylase / adenosine deaminase: pgeF.
(3) Guanine => Xanthine. Reaction R01676. No gene is listed for this step.
(4) Xanthine => Urate. Reaction R02103 or R02107. No gene is listed for this step.

Further reactions
Adenine <=> AMP. AMP + Diphosphate <=> Adenine + 5-Phospho-alpha-D-ribose 1-diphosphate (R00190, EC 2.4.2.7). Catalysed by adenine phosphoribosyltransferase: C4N20_16310.
Adenine => Hypoxanthine. Adenine + H2O <=> Hypoxanthine + Ammonia (R01244, EC 3.5.4.2). Catalysed by adenine deaminase: C4N20_03830, ade (C4N20_11030).
Hypoxanthine => IMP. IMP + Diphosphate <=> Hypoxanthine + 5-Phospho-alpha-D-ribose 1-diphosphate (R01132, EC 2.4.2.8). Catalysed by hypoxanthine phosphoribosyltransferase: hpt (C4N20_12075).
dGMP => Deoxyguanosine. dGMP + H2O <=> Deoxyguanosine + Orthophosphate (R01968, EC 3.1.3.5). Catalysed by 5'-nucleotidase / UDP-sugar diphosphatase: C4N20_04065.
Deoxyguanosine <=> Guanine. Deoxyguanosine + Orthophosphate <=> Guanine + 2-Deoxy-D-ribose 1-phosphate (R01969, EC 2.4.2.1). Catalysed by purine-nucleoside phosphorylase: deoD.
Guanine => GMP. GMP + Diphosphate <=> Guanine + 5-Phospho-alpha-D-ribose 1-diphosphate (R01229, EC 2.4.2.22, 2.4.2.8). Catalysed by hypoxanthine phosphoribosyltransferase: hpt; xanthine phosphoribosyltransferase: C4N20_14800.
dGMP <=> dGDP. ATP + dGMP <=> ADP + dGDP (R02090, EC 2.7.4.8). Catalysed by guanylate kinase: C4N20_05285.
Cytosine => Uracil. Cytosine + H2O <=> Uracil + Ammonia (R00974, EC 3.5.4.1). Catalysed by cytosine/creatinine deaminase: C4N20_14410.
Uracil => UMP. UMP + Diphosphate <=> Uracil + 5-Phospho-alpha-D-ribose 1-diphosphate (R00966, EC 2.4.2.9). Catalysed by uracil phosphoribosyltransferase: C4N20_02930.
UMP => Uridine. UMP + H2O <=> Uridine + Orthophosphate (R00963, EC 3.1.3.5). Catalysed by 5'-nucleotidase / UDP-sugar diphosphatase: C4N20_04065.
Uridine => UMP. ATP + Uridine <=> ADP + UMP (R00964, EC 2.7.1.48). Catalysed by uridine kinase: C4N20_16140.
Uridine => UMP. GTP + Uridine <=> GDP + UMP (R00968, EC 2.7.1.48). Catalysed by uridine kinase: C4N20_16140.
Uridine <=> Uracil. Uridine + Orthophosphate <=> Uracil + alpha-D-Ribose 1-phosphate (R01876, EC 2.4.2.3). Catalysed by uridine phosphorylase: udp (C4N20_07545).
CMP => Cytidine. CMP + H2O <=> Cytidine + Orthophosphate (R00511, EC 3.1.3.5). Catalysed by 5'-nucleotidase / UDP-sugar diphosphatase: C4N20_04065.
Cytidine => CMP. ATP + Cytidine <=> ADP + CMP (R00513, EC 2.7.1.48). Catalysed by uridine kinase: C4N20_16140.
CMP <=> CDP. ATP + CMP <=> ADP + CDP (R00512, EC 2.7.4.25). Catalysed by CMP/dCMP kinase: C4N20_09430.
Cytidine => CMP. GTP + Cytidine <=> GDP + CMP (R00517, EC 2.7.1.48). Catalysed by uridine kinase: C4N20_16140.
Cytidine => Uridine. Cytidine + H2O <=> Uridine + Ammonia (R01878, EC 3.5.4.5). Catalysed by cytidine deaminase: cdd (C4N20_07550).
dCMP => dUMP. dCMP + H2O <=> dUMP + Ammonia (R01663, EC 3.5.4.12). Catalysed by dCMP deaminase: C4N20_04515.
dUMP => dUDP. ATP + dUMP <=> ADP + dUDP (R02098, EC 2.7.4.9). Catalysed by dTMP kinase: C4N20_06880.
dUMP => Deoxyuridine. dUMP + H2O <=> Deoxyuridine + Orthophosphate (R02102, EC 3.1.3.5). Catalysed by 5'-nucleotidase / UDP-sugar diphosphatase: C4N20_04065.
dCMP => Deoxycytidine. dCMP + H2O <=> Deoxycytidine + Orthophosphate (R01664, EC 3.1.3.5). Catalysed by 5'-nucleotidase / UDP-sugar diphosphatase: C4N20_04065.
dCMP <=> dCDP. ATP + dCMP <=> ADP + dCDP (R01665, EC 2.7.4.25). Catalysed by CMP/dCMP kinase: C4N20_09430.
Deoxycytidine => Deoxyuridine. Deoxycytidine + H2O <=> Deoxyuridine + Ammonia (R02485, EC 3.5.4.5). Catalysed by cytidine deaminase: cdd.
dTMP => Thymidine. dTMP + H2O <=> Thymidine + Orthophosphate (R01569, EC 3.1.3.5). Catalysed by 5'-nucleotidase / UDP-sugar diphosphatase: C4N20_04065.
dTTP => dTMP. dTTP + H2O <=> dTMP + Diphosphate (R11323, EC 3.6.1.9, 3.6.1.-). Catalysed by nucleoside triphosphate diphosphatase: C4N20_06255; nucleoside triphosphate pyrophosphatase: maf (C4N20_10820).
Adenosine <=> Adenine. Adenosine + Orthophosphate <=> Adenine + alpha-D-Ribose 1-phosphate (R01561, EC 2.4.2.1). Catalysed by purine-nucleoside phosphorylase: deoD; purine-nucleoside/S-methyl-5'-thioadenosine phosphorylase / adenosine deaminase: pgeF.
Xanthine => Xanthosine 5'-phosphate. Xanthosine 5'-phosphate + Diphosphate <=> Xanthine + 5-Phospho-alpha-D-ribose 1-diphosphate (R02142, EC 2.4.2.22, 2.4.2.8). Catalysed by hypoxanthine phosphoribosyltransferase: hpt; xanthine phosphoribosyltransferase: C4N20_14800.
Xanthosine 5'-phosphate => Xanthosine. Xanthosine 5'-phosphate + H2O <=> Xanthosine + Orthophosphate (R02719, EC 3.1.3.5). Catalysed by 5'-nucleotidase / UDP-sugar diphosphatase: C4N20_04065.
Xanthosine <=> Xanthine. Xanthosine + Orthophosphate <=> Xanthine + alpha-D-Ribose 1-phosphate (R02297, EC 2.4.2.1). Catalysed by purine-nucleoside phosphorylase: deoD.
ATP => AMP. ATP + H2O <=> AMP + Diphosphate (R00087, EC 3.6.1.9). Catalysed by nucleoside triphosphate diphosphatase: C4N20_06255.
ATP => dATP. ATP + Formate <=> dATP + CO2 + H2O (R11634, EC 1.1.98.6). Catalysed by ribonucleoside-triphosphate reductase (formate): nrdD (C4N20_13655).
GTP => GMP. GTP + H2O <=> GMP + Diphosphate (R00426, EC 3.6.1.9). Catalysed by nucleoside triphosphate diphosphatase: C4N20_06255.
GTP => dGTP. GTP + Formate <=> dGTP + CO2 + H2O (R11633, EC 1.1.98.6). Catalysed by ribonucleoside-triphosphate reductase (formate): nrdD.
UTP => UMP. UTP + H2O <=> UMP + Diphosphate (R00662, EC 3.6.1.9, 3.6.1.-). Catalysed by nucleoside triphosphate diphosphatase: C4N20_06255; nucleoside triphosphate pyrophosphatase: maf.
UTP => dUTP. UTP + Formate <=> dUTP + CO2 + H2O (R11635, EC 1.1.98.6). Catalysed by ribonucleoside-triphosphate reductase (formate): nrdD.
CTP => CMP. CTP + H2O <=> CMP + Diphosphate (R00515, EC 3.6.1.9, 3.6.1.-). Catalysed by nucleoside triphosphate diphosphatase: C4N20_06255; nucleoside triphosphate pyrophosphatase: maf.
CTP => dCTP. CTP + Formate <=> dCTP + CO2 + H2O (R11636, EC 1.1.98.6). Catalysed by ribonucleoside-triphosphate reductase (formate): nrdD.
XTP => Xanthosine 5'-phosphate. XTP + H2O <=> Xanthosine 5'-phosphate + Diphosphate (R02720, EC 3.6.1.66). Catalysed by XTP/dITP diphosphohydrolase: C4N20_02265.
dITP => 2'-Deoxyinosine 5'-phosphate. dITP + H2O <=> 2'-Deoxyinosine 5'-phosphate + Diphosphate (R03531, EC 3.6.1.66). Catalysed by XTP/dITP diphosphohydrolase: C4N20_02265.
2'-Deoxyinosine 5'-phosphate => Deoxyinosine. 2'-Deoxyinosine 5'-phosphate + H2O <=> Deoxyinosine + Orthophosphate (R12958, EC 3.1.3.5). Catalysed by 5'-nucleotidase / UDP-sugar diphosphatase: C4N20_04065.
Deoxyinosine <=> Hypoxanthine. Deoxyinosine + Orthophosphate <=> Hypoxanthine + 2-Deoxy-D-ribose 1-phosphate (R02748, EC 2.4.2.1). Catalysed by purine-nucleoside phosphorylase: deoD.
dAMP <=> dADP. ATP + dAMP <=> ADP + dADP (R01547, EC 2.7.4.3). Catalysed by adenylate kinase: C4N20_06785.
dAMP => Deoxyadenosine. dAMP + H2O <=> Deoxyadenosine + Orthophosphate (R02088, EC 3.1.3.5). Catalysed by 5'-nucleotidase / UDP-sugar diphosphatase: C4N20_04065.
Deoxyadenosine <=> Adenine. Deoxyadenosine + Orthophosphate <=> Adenine + 2-Deoxy-D-ribose 1-phosphate (R02557, EC 2.4.2.1). Catalysed by purine-nucleoside phosphorylase: deoD.

This pathway is Nucleotide metabolism - Fusobacterium ulcerans.
KEGG pathway ful01232
Class: Pathway map
